One subsystem of creinhardtii (AuReMe/aureme_docker), a genome-scale metabolic model of Chlamydomonas reinhardtii: 12 reactions.

1. spectral decomposition of solar light measured from Earth's surface
   photon (380 to 750 nm, visible spectrum) [extra-organism] => 4.26984e-05 photon (281 to 306 nm, UVB) [cytosol] + 0.0882531 photon (406 to 454 nm, indigo/blue) [thylakoid Lumen] + 0.187391 photon (378 to 482 nm, violet/blue) [thylakoid Lumen] + 0.114958 photon (417 to 472 nm, indigo/blue) [chloroplast] + 0.195815 photon (451 to 526 nm, blue/green) [eyespot] + 0.185664 photon (608 to 666 nm, orange/red) [chloroplast] + 0.0836165 photon (659 to 684 nm, red) [thylakoid Lumen] + 0.0944049 photon (662 to 691 nm, red) [thylakoid Lumen] Closed in the default model.

2. spectral decomposition of solar light measured from outer space
   photon (380 to 750 nm, visible spectrum) [extra-organism] => 0.00912663 photon (281 to 306 nm, UVB) [cytosol] + 0.107054 photon (406 to 454 nm, indigo/blue) [thylakoid Lumen] + 0.224062 photon (378 to 482 nm, violet/blue) [thylakoid Lumen] + 0.133592 photon (417 to 472 nm, indigo/blue) [chloroplast] + 0.209677 photon (451 to 526 nm, blue/green) [eyespot] + 0.171752 photon (608 to 666 nm, orange/red) [chloroplast] + 0.0728979 photon (659 to 684 nm, red) [thylakoid Lumen] + 0.0843155 photon (662 to 691 nm, red) [thylakoid Lumen] Closed in the default model.

3. spectral decomposition of 60W incandescent light bulb
   photon (380 to 750 nm, visible spectrum) [extra-organism] => 1.65225e-05 photon (281 to 306 nm, UVB) [cytosol] + 0.00999388 photon (406 to 454 nm, indigo/blue) [thylakoid Lumen] + 0.0246023 photon (378 to 482 nm, violet/blue) [thylakoid Lumen] + 0.0162762 photon (417 to 472 nm, indigo/blue) [chloroplast] + 0.053691 photon (451 to 526 nm, blue/green) [eyespot] + 0.229913 photon (608 to 666 nm, orange/red) [chloroplast] + 0.127541 photon (659 to 684 nm, red) [thylakoid Lumen] + 0.152917 photon (662 to 691 nm, red) [thylakoid Lumen] Closed in the default model.

4. spectral decomposition of 18W warm white fluorescent light bulb
   photon (380 to 750 nm, visible spectrum) [extra-organism] => 0.0226083 photon (281 to 306 nm, UVB) [cytosol] + 0.152956 photon (406 to 454 nm, indigo/blue) [thylakoid Lumen] + 0.231224 photon (378 to 482 nm, violet/blue) [thylakoid Lumen] + 0.152106 photon (417 to 472 nm, indigo/blue) [chloroplast] + 0.110378 photon (451 to 526 nm, blue/green) [eyespot] + 0.159332 photon (608 to 666 nm, orange/red) [chloroplast] + 0.0351273 photon (659 to 684 nm, red) [thylakoid Lumen] + 0.037872 photon (662 to 691 nm, red) [thylakoid Lumen] Closed in the default model.

5. spectral decomposition of 215W cool white fluorescent light bulb
   photon (380 to 750 nm, visible spectrum) [extra-organism] => 9.86916e-05 photon (281 to 306 nm, UVB) [cytosol] + 0.0979155 photon (406 to 454 nm, indigo/blue) [thylakoid Lumen] + 0.15074 photon (378 to 482 nm, violet/blue) [thylakoid Lumen] + 0.107797 photon (417 to 472 nm, indigo/blue) [chloroplast] + 0.111377 photon (451 to 526 nm, blue/green) [eyespot] + 0.194659 photon (608 to 666 nm, orange/red) [chloroplast] + 0.0307226 photon (659 to 684 nm, red) [thylakoid Lumen] + 0.0313578 photon (662 to 691 nm, red) [thylakoid Lumen] Closed in the default model.

6. spectral decomposition of metal halide lamp
   photon (380 to 750 nm, visible spectrum) [extra-organism] => 0.12093 photon (406 to 454 nm, indigo/blue) [thylakoid Lumen] + 0.191655 photon (378 to 482 nm, violet/blue) [thylakoid Lumen] + 0.134004 photon (417 to 472 nm, indigo/blue) [chloroplast] + 0.190838 photon (451 to 526 nm, blue/green) [eyespot] + 0.119049 photon (608 to 666 nm, orange/red) [chloroplast] + 0.0401929 photon (659 to 684 nm, red) [thylakoid Lumen] + 0.0452113 photon (662 to 691 nm, red) [thylakoid Lumen] Closed in the default model.

7. spectral decomposition of high pressure sodium lamp
   photon (380 to 750 nm, visible spectrum) [extra-organism] => 0.0151965 photon (406 to 454 nm, indigo/blue) [thylakoid Lumen] + 0.0328055 photon (378 to 482 nm, violet/blue) [thylakoid Lumen] + 0.02772 photon (417 to 472 nm, indigo/blue) [chloroplast] + 0.0581938 photon (451 to 526 nm, blue/green) [eyespot] + 0.242893 photon (608 to 666 nm, orange/red) [chloroplast] + 0.0514568 photon (659 to 684 nm, red) [thylakoid Lumen] + 0.0536969 photon (662 to 691 nm, red) [thylakoid Lumen] Closed in the default model.

8. spectral decomposition of growth room
   photon (380 to 750 nm, visible spectrum) [extra-organism] => 4.11266e-05 photon (281 to 306 nm, UVB) [cytosol] + 0.0754123 photon (406 to 454 nm, indigo/blue) [thylakoid Lumen] + 0.117406 photon (378 to 482 nm, violet/blue) [thylakoid Lumen] + 0.0830332 photon (417 to 472 nm, indigo/blue) [chloroplast] + 0.0941283 photon (451 to 526 nm, blue/green) [eyespot] + 0.20333 photon (608 to 666 nm, orange/red) [chloroplast] + 0.0570026 photon (659 to 684 nm, red) [thylakoid Lumen] + 0.0643077 photon (662 to 691 nm, red) [thylakoid Lumen] Closed in the default model.

9. spectral decomposition of white LED
   photon (380 to 750 nm, visible spectrum) [extra-organism] => 0.000222204 photon (281 to 306 nm, UVB) [cytosol] + 0.00711767 photon (406 to 454 nm, indigo/blue) [thylakoid Lumen] + 0.0459156 photon (378 to 482 nm, violet/blue) [thylakoid Lumen] + 0.0273521 photon (417 to 472 nm, indigo/blue) [chloroplast] + 0.151853 photon (451 to 526 nm, blue/green) [eyespot] + 0.256809 photon (608 to 666 nm, orange/red) [chloroplast] + 0.0703213 photon (659 to 684 nm, red) [thylakoid Lumen] + 0.0753153 photon (662 to 691 nm, red) [thylakoid Lumen] Closed in the default model.

10. spectral decomposition of red LED array (653nm)
   photon (380 to 750 nm, visible spectrum) [extra-organism] => 0.870291 photon (608 to 666 nm, orange/red) [chloroplast] + 0.274325 photon (659 to 684 nm, red) [thylakoid Lumen] + 0.195494 photon (662 to 691 nm, red) [thylakoid Lumen] Closed in the default model.

11. spectral decomposition of red LED (674nm)
   photon (380 to 750 nm, visible spectrum) [extra-organism] => 0.265728 photon (608 to 666 nm, orange/red) [chloroplast] + 0.660147 photon (659 to 684 nm, red) [thylakoid Lumen] + 0.725321 photon (662 to 691 nm, red) [thylakoid Lumen] Closed in the default model.

12. spectral decomposition of design growth
   photon (380 to 750 nm, visible spectrum) [extra-organism] => 0.220794 photon (608 to 666 nm, orange/red) [chloroplast] + 0.638343 photon (659 to 684 nm, red) [thylakoid Lumen] + 0.733622 photon (662 to 691 nm, red) [thylakoid Lumen]

Subsystem: Spectral decomposition